# Cardiolipin Biosynthesis CL(22:5(4Z,7Z,10Z,13Z,16Z)/18:1(9Z)/22:5(7Z,10Z,13Z,16Z,19Z)/18:2(9Z,12Z)) (SMP0080121, PW081137)

Organism: Bos taurus
Category: Metabolic

## Description
Cardiolipin (CL) is an important component of the inner mitochondrial membrane where it constitutes about 20% of the total lipid composition. It is essential for the optimal function of numerous enzymes that are involved in mitochondrial energy metabolism. (Wikipedia) Cardiolipin biosynthesis occurs mainly in the mitochondria, but there also exists an alternative synthesis route for CDP-diacylglycerol that takes place in the endoplasmic reticulum. This second route may supplement this pathway. All membrane-localized enzymes are coloured dark green in the image. First, dihydroxyacetone phosphate (or glycerone phosphate) from glycolysis is used by the cytosolic enzyme glycerol-3-phosphate dehydrogenase [NAD(+)] to synthesize sn-glycerol 3-phosphate. Second, the mitochondrial outer membrane enzyme glycerol-3-phosphate acyltransferase esterifies an acyl-group to the sn-1 position of sn-glycerol 3-phosphate to form 1-acyl-sn-glycerol 3-phosphate (lysophosphatidic acid or LPA). Third, the enzyme 1-acyl-sn-glycerol-3-phosphate acyltransferase converts LPA into phosphatidic acid (PA or 1,2-diacyl-sn-glycerol 3-phosphate) by esterifying an acyl-group to the sn-2 position of the glycerol backbone. PA is then transferred to the inner mitochondrial membrane to continue cardiolipin synthesis. Fourth, magnesium-dependent phosphatidate cytidylyltransferase catalyzes the conversion of PA into CDP-diacylglycerol. Fifth, CDP-diacylglycerol--glycerol-3-phosphate 3-phosphatidyltransferase synthesizes phosphatidylglycerophosphate (PGP). Sixth, phosphatidylglycerophosphatase and protein-tyrosine phosphatase dephosphorylates PGP to form phosphatidylglycerol (PG). Last, cardiolipin synthase catalyzes the synthesis of cardiolipin by transferring a phosphatidyl group from a second CDP-diacylglycerol to PG. It requires a divalent metal cation cofactor.

## Reactions
1. NADH + Dihydroxyacetone phosphate + Hydrogen Ion => NAD + Glycerol 3-phosphate; catalyst: Glycerol-3-phosphate dehydrogenase [NAD(+)], cytoplasmic (GPD1)
2. Osbondoyl-CoA + Glycerol 3-phosphate => Coenzyme A + LPA(22:5(4Z,7Z,10Z,13Z,16Z)/0:0); catalyst: Dihydroxyacetone phosphate acyltransferase (GNPAT)
3. Oleoyl-CoA + LPA(22:5(4Z,7Z,10Z,13Z,16Z)/0:0) => Coenzyme A + PA(22:5(4Z,7Z,10Z,13Z,16Z)/18:1(9Z)); catalyst: 1-acyl-sn-glycerol-3-phosphate acyltransferase delta (AGPAT4)
4. Transport: PA(22:5(4Z,7Z,10Z,13Z,16Z)/18:1(9Z)) [Mitochondrial Outer Membrane] => PA(22:5(4Z,7Z,10Z,13Z,16Z)/18:1(9Z)) [Mitochondrial Inner Membrane]
5. PA(22:5(4Z,7Z,10Z,13Z,16Z)/18:1(9Z)) + Cytidine triphosphate => CDP-DG(22:5(4Z,7Z,10Z,13Z,16Z)/18:1(9Z)) + Pyrophosphate; catalyst: Phosphatidate cytidylyltransferase 2 (CDS2); EC 2.7.7.41
6. CDP-DG(22:5(4Z,7Z,10Z,13Z,16Z)/18:1(9Z)) + Glycerol 3-phosphate => Cytidine monophosphate + PGP(22:5(4Z,7Z,10Z,13Z,16Z)/18:1(9Z)); catalyst: CDP-diacylglycerol--glycerol-3-phosphate 3-phosphatidyltransferase, mitochondrial (PGS1); EC 2.7.8.5
7. Water + PGP(22:5(4Z,7Z,10Z,13Z,16Z)/18:1(9Z)) => PG(22:5(4Z,7Z,10Z,13Z,16Z)/18:1(9Z)) + Phosphate; catalyst: Protein tyrosine phosphatase, mitochondrial 1 (PTPMT1)
8. CDP-DG(22:5(7Z,10Z,13Z,16Z,19Z)/18:2(9Z,12Z)) + PG(22:5(4Z,7Z,10Z,13Z,16Z)/18:1(9Z)) => Cytidine monophosphate + CL(22:5(4Z,7Z,10Z,13Z,16Z)/18:1(9Z)/22:5(7Z,10Z,13Z,16Z,19Z)/18:2(9Z,12Z)); catalyst: CRLS1 protein (CRLS1)

## Linked pathways
Glycolysis via Dihydroxyacetone phosphate

## Proteins
Glycerol-3-phosphate dehydrogenase [NAD(+)], cytoplasmic (GPD1, Q5EA88); Phosphatidate cytidylyltransferase 2 (CDS2, A0JNC1); Dihydroxyacetone phosphate acyltransferase (GNPAT, A4IF87); CDP-diacylglycerol--glycerol-3-phosphate 3-phosphatidyltransferase, mitochondrial (PGS1, Q2KJ28); CRLS1 protein (CRLS1, A5PJS7); Protein tyrosine phosphatase, mitochondrial 1 (PTPMT1, Q2NKZ7); 1-acyl-sn-glycerol-3-phosphate acyltransferase delta (AGPAT4, Q5E9R2)

## Metabolites
CDP-DG(22:5(4Z,7Z,10Z,13Z,16Z)/18:1(9Z)); CDP-DG(22:5(7Z,10Z,13Z,16Z,19Z)/18:2(9Z,12Z)); CL(22:5(4Z,7Z,10Z,13Z,16Z)/18:1(9Z)/22:5(7Z,10Z,13Z,16Z,19Z)/18:2(9Z,12Z)); Coenzyme A; Cytidine monophosphate; Cytidine triphosphate; Dihydroxyacetone phosphate; Glycerol 3-phosphate; Hydrogen Ion; LPA(22:5(4Z,7Z,10Z,13Z,16Z)/0:0); NAD; NADH; Oleoyl-CoA; Osbondoyl-CoA; PA(22:5(4Z,7Z,10Z,13Z,16Z)/18:1(9Z)); PG(22:5(4Z,7Z,10Z,13Z,16Z)/18:1(9Z)); PGP(22:5(4Z,7Z,10Z,13Z,16Z)/18:1(9Z)); Phosphate; Pyrophosphate; Water